Naphthalene degradation in Yersinia pestis biovar Microtus str. 91001
Subsystem of Path2Models BMID000000140341, a genome-scale metabolic model of Yersinia pestis biovar Microtus str. 91001. It holds 2 reactions and 2 genes.
The model assigns no subsystems; reactions are grouped by the KEGG pathway of their KEGG reaction, so a group may be only a fragment of its pathway. Arrows are two-way because the pipeline did not curate directions.

1. 1-hydroxymethylnaphthalene:NAD+ oxidoreductase, EC 1.1.1.1
   H(+) + NADH(2-) + 1-naphthaldehyde ⇌ (1-naphthyl)methanol + NAD(+)  (intracellular)
   Genes: YP_1392 or YP_1976

2. (2-naphthyl)methanol:NAD+ oxidoreductase, EC 1.1.1.1, 1.1.1.90
   H(+) + NADH(2-) + 2-naphthaldehyde ⇌ (2-naphthyl)methanol + NAD(+)  (intracellular)
   Genes: YP_1392 or YP_1976

Genes: YP_1392, YP_1976